PlantCoreMetabolism v2.1.0 (corihart/Thesis_code): superpathwayofglyoxylatecycle
Organism: an organism or community that the file does not name
8 reactions.

1. FUMHYDR-RXN:Fumarate hydratase (FUMHYDR_RXN_c), EC 4.2.1.2
   H2O + Fumarate ⇌ L-Malate  (cytoplasm)

2. MALATE-DEH-RXN:Malate dehydrogenase (MALATE_DEH_RXN_c), EC 1.1.1.37
   L-Malate + NAD ⇌ OXALACETIC_ACID + NADH + H+  (cytoplasm)

3. PEPCARBOXYKIN-RXN:Phosphoenolpyruvate carboxykinase (ATP) (PEPCARBOXYKIN_RXN_c), EC 4.1.1.49
   OXALACETIC_ACID + ATP + 0.16 H+ → PHOSPHO-ENOL-PYRUVATE + CARBON-DIOXIDE + ADP  (cytoplasm)

4. MALATE-DEH-RXN:Malate dehydrogenase (MALATE_DEH_RXN_p), EC 1.1.1.37
   NAD + L-Malate ⇌ NADH + OXALACETIC_ACID + H+  (plastid)

5. MALATE-DEH-RXN:Malate dehydrogenase (MALATE_DEH_RXN_x), EC 1.1.1.37
   L-Malate + NAD ⇌ OXALACETIC_ACID + NADH + H+  (peroxisome)

6. SUCCINATE-DEHYDROGENASE-UBIQUINONE-RXN:Succinate dehydrogenase (ubiquinone) (SUCCINATE_DEHYDROGENASE_UBIQUINONE_RXN_mc), EC 1.3.5.1
   UBIQUINONE [cytoplasm] + Succinate [mitochondrion] → Fumarate [mitochondrion] + UBIQUINOL [cytoplasm]

7. FUMHYDR-RXN:Fumarate hydratase (FUMHYDR_RXN_m), EC 4.2.1.2
   H2O + Fumarate ⇌ L-Malate  (mitochondrion)

8. MALATE-DEH-RXN:Malate dehydrogenase (MALATE_DEH_RXN_m), EC 1.1.1.37
   L-Malate + NAD ⇌ NADH + OXALACETIC_ACID + H+  (mitochondrion)